Folate biosynthesis in Ethanoligenens harbinense YUAN 3
Subsystem of EMBL GEMs Ethanoligenens harbinense YUAN 3, a genome-scale metabolic model of Ethanoligenens harbinense YUAN 3. It holds 3 reactions and 3 genes.
The model file names no subsystems; reactions are grouped by the subsystem or pathway that their identifiers have in BiGG, VMH, KEGG or MetaCyc, so a group may be only a fragment of its pathway.

- Dihydroneopterin -> Glycolaldehyde + 2 Amino 4 hydroxy 6 hydroxymethyl 7 8 dihydropteridine in the cytosol. Dihydroneopterin aldolase, encoded by WP_013485969.1 or WP_013485970.1.
- 4-Aminobenzoate + 2 Amino 4 hydroxy 6 hydroxymethyl 7 8 dihydropteridine -> Dihydropteroate + H2O in the cytosol. Dihydropteroate synthase, encoded by WP_013485968.1.
- Chorismate + Ammonium -> 4-amino-4-deoxychorismate + H2O in the cytosol. PABB (EC 2.6.1.85), no gene assigned.

Genes: WP_013485969.1, WP_013485970.1, WP_013485968.1